Membrane Lipid Metabolism in an organism or community that the file does not name
Subsystem of E. coli iJR904 (bioasp/meneco-pp), a genome-scale metabolic model of an organism or community that the file does not name. It holds 29 reactions.
The model file names no subsystems; reactions are grouped by the subsystem or pathway that their identifiers have in BiGG, VMH, KEGG or MetaCyc, so a group may be only a fragment of its pathway.

1. Acyl-CoA dehydrogenase (butanoyl-CoA), EC 1.3.3.6, 1.3.8.1, 1.3.8.7
   Butanoyl-CoA + FAD <=> FADH2 + Crotonoyl-CoA  (cytosol)

2. 3-hydroxyacyl-CoA dehydratase (3-hydroxybutanoyl-CoA), EC 4.2.1.150, 4.2.1.17, 4.2.1.55
   (S)-3-Hydroxybutanoyl-CoA <=> H2O + Crotonoyl-CoA  (cytosol)

3. Acyl-CoA dehydrogenase (hexanoyl-CoA), EC 1.3.99.3
   FAD + Hexanoyl-CoA (n-C6:0CoA) <=> FADH2 + Trans-Hex-2-enoyl-CoA  (cytosol)

4. 3-hydroxyacyl-CoA dehydratase (3-hydroxyhexanoyl-CoA), EC 4.2.1.17, 4.2.1.74
   (S)-3-Hydroxyhexanoyl-CoA <=> H2O + Trans-Hex-2-enoyl-CoA  (cytosol)

5. Acyl-CoA dehydrogenase (octanoyl-CoA), EC 1.3.3.6, 1.3.8.7, 1.3.8.8
   FAD + Octanoyl-CoA (n-C8:0CoA) <=> Trans-Oct-2-enoyl-CoA + FADH2  (cytosol)

6. 3-hydroxyacyl-CoA dehydratase (3-hydroxyoctanoyl-CoA), EC 4.2.1.17, 4.2.1.74
   (S)-3-Hydroxyoctanoyl-CoA <=> Trans-Oct-2-enoyl-CoA + H2O  (cytosol)

7. Acyl-CoA dehydrogenase (decanoyl-CoA), EC 1.3.99.3
   Decanoyl-CoA (n-C10:0CoA) + FAD <=> FADH2 + Trans-Dec-2-enoyl-CoA  (cytosol)

8. 3-hydroxyacyl-CoA dehydratase (3-hydroxydecanoyl-CoA), EC 4.2.1.17, 4.2.1.74
   (S)-3-Hydroxydecanoyl-CoA <=> H2O + Trans-Dec-2-enoyl-CoA  (cytosol)

9. Acyl-CoA dehydrogenase (dodecanoyl-CoA), EC 1.3.3.6, 1.3.8.7, 1.3.8.8
   Dodecanoyl-CoA (n-C12:0CoA) + FAD <=> FADH2 + Trans-Dodec-2-enoyl-CoA  (cytosol)

10. 3-hydroxyacyl-CoA dehydratase (3-hydroxydodecanoyl-CoA), EC 4.2.1.17, 4.2.1.74
   (S)-3-Hydroxydodecanoyl-CoA <=> H2O + Trans-Dodec-2-enoyl-CoA  (cytosol)

11. Acyl-CoA dehydrogenase (tetradecanoyl-CoA), EC 1.3.3.6, 1.3.8.7, 1.3.8.8
   FAD + Tetradecanoyl-CoA (n-C14:0CoA) <=> FADH2 + Trans-Tetradec-2-enoyl-CoA  (cytosol)

12. Acyl-CoA dehydrogenase (hexadecanoyl-CoA), EC 1.3.3.6, 1.3.8.7, 1.3.8.8
   FAD + Palmitoyl-CoA (n-C16:0CoA) <=> FADH2 + Trans-Hexadec-2-enoyl-CoA  (cytosol)

13. 3-hydroxyacyl-CoA dehydratase (3-hydroxyhexadecanoyl-CoA), EC 4.2.1.17, 4.2.1.74
   (S)-3-Hydroxyhexadecanoyl-CoA <=> Trans-Hexadec-2-enoyl-CoA + H2O  (cytosol)

14. Acyl-CoA dehydrogenase (octadecanoyl-CoA)
   FAD + Stearoyl-CoA (n-C18:0CoA) <=> FADH2 + Trans-Octadec-2-enoyl-CoA  (cytosol)

15. 3-hydroxyacyl-CoA dehydratase (3-hydroxyoctadecanoyl-CoA), EC 4.2.1.134, 4.2.1.17
   (S)-3-Hydroxyoctadecanoyl-CoA <=> Trans-Octadec-2-enoyl-CoA + H2O  (cytosol)

16. 3-hydroxyacyl-CoA dehydrogenase (acetoacetyl-CoA), EC 1.1.1.35
   (S)-3-Hydroxybutanoyl-CoA + NAD+ => H+ + Acetoacetyl-CoA + NADH  (cytosol)

17. 3-ketoacyl-CoA thiolase, EC 2.3.1.9
   Acetoacetyl-CoA + CoA => 2 Acetyl-CoA  (cytosol)

18. Acetyl-CoA carboxylase, EC 6.4.1.2
   Acetyl-CoA + ATP C10H12N5O13P3 + Bicarbonate => ADP C10H12N5O10P2 + Malonyl CoA C24H33N7O19P3S + H+ + Phosphate  (cytosol)

19. Malonyl-CoA-ACP transacylase, EC 2.3.1.-, 2.3.1.0, 2.3.1.39
   ACP + Malonyl CoA C24H33N7O19P3S <=> Malonyl-[acyl-carrier protein] + CoA  (cytosol)

20. Beta-ketoacyl-ACP synthase, EC 2.3.1.-, 2.3.1.179, 2.3.1.180
   Acetyl-ACP + H+ + Malonyl-[acyl-carrier protein] => CO2 + ACP + Acetoacetyl-ACP  (cytosol)

21. Beta-ketoacyl-ACP synthase (2), EC 2.3.1.180
   Acetyl-CoA + H+ + Malonyl-[acyl-carrier protein] => CO2 + CoA + Acetoacetyl-ACP  (cytosol)

22. Malonyl-ACP decarboxylase, EC 2.3.1, 4.1.1.87
   H+ + Malonyl-[acyl-carrier protein] => CO2 + Acetyl-ACP  (cytosol)

23. 3-hydroxyacyl-CoA dehydrogenase (3-oxohexanoyl-CoA), EC 1.1.1.211, 1.1.1.35
   (S)-3-Hydroxyhexanoyl-CoA + NAD+ => H+ + NADH + 3-Oxohexanoyl-CoA  (cytosol)

24. 3-hydroxyacyl-CoA dehydrogenase (3-oxooctanoyl-CoA), EC 1.1.1.211, 1.1.1.35
   (S)-3-Hydroxyoctanoyl-CoA + NAD+ => H+ + 3-Oxooctanoyl-CoA + NADH  (cytosol)

25. 3-hydroxyacyl-CoA dehydrogenase (3-oxodecanoyl-CoA), EC 1.1.1.211, 1.1.1.35
   (S)-3-Hydroxydecanoyl-CoA + NAD+ => H+ + 3-Oxodecanoyl-CoA + NADH  (cytosol)

26. 3-hydroxyacyl-CoA dehydrogenase (3-oxododecanoyl-CoA), EC 1.1.1.211, 1.1.1.35
   (S)-3-Hydroxydodecanoyl-CoA + NAD+ => H+ + 3-Oxododecanoyl-CoA + NADH  (cytosol)

27. 3-hydroxyacyl-CoA dehydrogenase (3-oxotetradecanoyl-CoA), EC 1.1.1.211, 1.1.1.35
   (S)-3-Hydroxytetradecanoyl-CoA + NAD+ => H+ + 3-Oxotetradecanoyl-CoA + NADH  (cytosol)

28. 3-hydroxyacyl-CoA dehydrogenase (3-oxohexadecanoyl-CoA), EC 1.1.1.211, 1.1.1.35
   (S)-3-Hydroxyhexadecanoyl-CoA + NAD+ => H+ + 3-Oxohexadecanoyl-CoA + NADH  (cytosol)

29. 3-hydroxyacyl-CoA dehydrogenase (3-oxooctadecanoyl-CoA), EC 1.1.1.35
   (S)-3-Hydroxyoctadecanoyl-CoA + NAD+ => H+ + 3oodcoa + NADH  (cytosol)